Vibrio_SEED_model (ashi198/FBA_analysis): Citrate cycle (TCA cycle)
Organism: an organism or community that the file does not name
11 reactions and 11 genes.
The model file names no subsystems; reactions are grouped by the subsystem or pathway that their identifiers have in BiGG, VMH, KEGG or MetaCyc, so a group may be only a fragment of its pathway.

1. (S)-malate:NAD+ oxidoreductase (rxn00248_c0), EC 1.1.1.299, 1.1.1.37
   NAD + L-Malate <=> NADH + Oxaloacetate + H+  (cytosol_0)
   Genes: fig|6666666.1014822.peg.1651 or fig|6666666.1014822.peg.1651

2. acetyl CoA oxaloacetate C acetyltransferase thioester hydrolysing (rxn00256_c0), EC 2.3.3.1, 2.3.3.16, 2.3.3.3
   H2O + Acetyl-CoA + Oxaloacetate => CoA + H+ + Citrate  (cytosol_0)
   Genes: fig|6666666.1014822.peg.2457 or fig|6666666.1014822.peg.1630

3. citrate hydro lyase cis aconitate forming (rxn00974_c0), EC 4.2.1.3, 4.2.1.4
   Citrate <=> H2O + cis-Aconitate  (cytosol_0)
   Genes: fig|6666666.1014822.peg.2163 or (fig|6666666.1014822.peg.2163 and unknown gene)

4. isocitrate hydro lyase cis aconitate forming (rxn01388_c0), EC 4.2.1.3
   Isocitrate <=> H2O + cis-Aconitate  (cytosol_0)
   Genes: fig|6666666.1014822.peg.2163 or (unknown gene and fig|6666666.1014822.peg.2163)

5. Succinate:CoA ligase (ADP-forming) (rxn00285_c0), EC 6.2.1.5
   ATP + CoA + Succinate <=> ADP + Phosphate + Succinyl-CoA  (cytosol_0)
   Genes: fig|6666666.1014822.peg.2464 and fig|6666666.1014822.peg.2465

6. succinyl-CoA:enzyme N6-(dihydrolipoyl)lysine S-succinyltransferase (rxn01872_c0), EC 2.3.1.61
   Succinyl-CoA + Dihydrolipoamide <=> CoA + S-Succinyldihydrolipoamide  (cytosol_0)
   Genes: fig|6666666.1014822.peg.2463

7. 3-Carboxy-1-hydroxypropyl-ThPP:lipoamde (rxn02376_c0), EC 1.2.4.2
   Lipoamide + 3-Carboxy-1-hydroxypropyl-ThPP <=> TPP + S-Succinyldihydrolipoamide  (cytosol_0)
   Genes: fig|6666666.1014822.peg.2462

8. 2-Oxoglutarate:Thiamin diphosphate 2-oxidoreductase(decarboxylating (rxn00441_c0), EC 1.2.4.2
   2-Oxoglutarate + TPP + H+ => CO2 + 3-Carboxy-1-hydroxypropyl-ThPP  (cytosol_0)
   Genes: fig|6666666.1014822.peg.2462

9. S malate hydro lyase fumarate forming (rxn00799_c0), EC 4.2.1.2
   L-Malate <=> H2O + Fumarate  (cytosol_0)
   Genes: fig|6666666.1014822.peg.318 or fig|6666666.1014822.peg.39

10. Isocitrate:NADP+ oxidoreductase (decarboxylating) (rxn01387_c0), EC 1.1.1.42
   NADP + Isocitrate <=> NADPH + H+ + Oxalosuccinate  (cytosol_0)
   Genes: fig|6666666.1014822.peg.2710

11. oxalosuccinate carboxy lyase 2 oxoglutarate forming (rxn00199_c0), EC 1.1.1.42, 4.1.1.-
   H+ + Oxalosuccinate => CO2 + 2-Oxoglutarate  (cytosol_0)
   Genes: fig|6666666.1014822.peg.2710

Genes: fig|6666666.1014822.peg.2710, fig|6666666.1014822.peg.2462, fig|6666666.1014822.peg.2463, fig|6666666.1014822.peg.1651, fig|6666666.1014822.peg.2464, fig|6666666.1014822.peg.2465, fig|6666666.1014822.peg.318, fig|6666666.1014822.peg.39, fig|6666666.1014822.peg.2163, fig|6666666.1014822.peg.2457, fig|6666666.1014822.peg.1630